AGORA2 Salmonella enterica subsp enterica serovar Enteritidis str 543463 42 20: Drug metabolism
Organism: Salmonella enterica subsp enterica serovar Enteritidis str 543463 42 20
11 reactions and 2 genes.

- 5-Aminosalicylic Acid (Mesalamine) + Acetyl-CoA → N-Acetyl-5-Aminosalicylic Acid + CoA in the cytosol. 5-aminosalicylic acid acetylation, encoded by 984233.3.895_48.peg.
- Chloramphenicol [periplasm] + H+ [cytosol] + NADPH [cytosol] ⇌ H2O [cytosol] + NADP+ [cytosol] + Nitrosochloramphenicol [periplasm]. Chloramphenicol Microbiota nitroreduction, periplasmatic, no gene assigned.
- 4 H+ [cytosol] + 0.5 O2 [cytosol] + Ubiquinol-8 [cytosol] → H2O [cytosol] + 4 H+ [periplasm] + Ubiquinone-8 [cytosol]. Cytochrome Cbb3 oxidase (Ubiquinol), periplasmatic, no gene assigned.
- Clonazepam [periplasm] + 3 H+ [cytosol] + 3 NADPH [cytosol] ⇌ 7-Aminoclonazepam [periplasm] + 2 H2O [cytosol] + 3 NADP+ [cytosol]. Clonazepam Microbiota nitroreduction, periplasmatic, no gene assigned.
- 5-Fluorocytosine + H2O + H+ → 5-Fluorouracil + Ammonium in the cytosol. Cytosine Deaminase (5-Fluorocytosine), encoded by 984233.3.4214.peg.
- ATP [cytosol] + H2O [cytosol] + potassium [periplasm] → ADP [cytosol] + H+ [periplasm] + potassium [cytosol] + phosphate [cytosol]. H+/K+ Gastric/Non-Gastric P-ATPase And ABC ATPase, periplasmatic (EC 3.6.3.10, 3.6.3.12), no gene assigned.
- Acetyl-CoA + Isoniazid ⇌ N-Acetylisoniazid + CoA in the cytosol. 5-aminosalicylic acid acetylation, encoded by 984233.3.895_48.peg.
- 3 H+ [periplasm] + 3 NADPH [cytosol] + Nitrazepam, Benzalin, Neozepam [periplasm] ⇌ 7-Amino Nitrozepam [periplasm] + 2 H2O [periplasm] + 3 NADP+ [cytosol]. Nitrazepam Microbiota nitroreduction, periplasmatic, no gene assigned.
- 2-Demethylmenaquinol 8 [cytosol] + selenate [periplasm] → 2-Demethylmenaquinone 8 [cytosol] + H2O [periplasm] + selenite [periplasm]. Selenate reductase (2-demethylmenaquinone), periplasmatic, no gene assigned.
- Menaquinol 8 [cytosol] + selenate [periplasm] → H2O [periplasm] + Menaquinone 8 [cytosol] + selenite [periplasm]. Selenate reductase (Menaquinol), periplasmatic, no gene assigned.
- 2 H+ [periplasm] + NADH [cytosol] + NADP+ [cytosol] → 2 H+ [cytosol] + NAD+ [cytosol] + NADPH [cytosol]. NAD(P) transhydrogenase, periplasmatic (EC 1.6.1.1), no gene assigned.